KBase model GCF_000191045.1, a genome-scale metabolic model of Desulfurobacterium thermolithotrophum DSM 11699: subsystems with one or two reactions
The model file names no subsystems; reactions are grouped by the subsystem or pathway that their identifiers have in BiGG, VMH, KEGG or MetaCyc, so a group may be only a fragment of its pathway.

Fructose and mannose metabolism
- GDP + D-Mannose1-phosphate <=> Phosphate + GDP-mannose in the cytosol. GDP:D-mannose-1-phosphate guanylyltransferase (EC 2.7.7.22), encoded by DESTER_RS06990.
- GDP-mannose => H2O + GDP-4-dehydro-D-rhamnose in the cytosol. GDP-mannose 4,6-hydro-lyase (GDP-4-dehydro-6-deoxy-D-mannose-forming) (EC 4.2.1.47), encoded by DESTER_RS06715.

superpathway of (Kdo)2-lipid A biosynthesis
- D-Arabinose5-phosphate <=> D-Ribulose5-phosphate in the cytosol. D-arabinose-5-phosphate aldose-ketose-isomerase (EC 5.3.1.13), encoded by DESTER_RS03165.

(aminomethyl)phosphonate degradation
- H2O + PPi => 2 Phosphate + H+ in the cytosol. diphosphate phosphohydrolase (EC 3.6.1.1), encoded by DESTER_RS06840.

Cysteine Metabolism
- H2S2O3 + O-Acetyl-L-serine + trdrd => Acetate + H+ + Sulfite + L-Cysteine + trdox in the cytosol. O3-acetyl-L-serine:thiosulfate 2-amino-2-carboxyethyltransferase (reducing, L-cysteine-forming) (EC 2.5.1.47, 2.5.1.49), encoded by DESTER_RS04855.

Transport, Vacuolar
- H2O [cytosol] => H2O [extracellular space]. H2Ot5, no gene assigned.
- L-Glutamate [extracellular space] + H+ [extracellular space] <=> L-Glutamate [cytosol] + H+ [cytosol]. GLUt2, encoded by DESTER_RS03790.

Purine and Pyrimidine Biosynthesis
- S-Dihydroorotate + Menaquinone 8 => Orotate + Menaquinol 8 in the cytosol. dihydroorotic acid (menaquinone-8) (EC 1.3.3.1), encoded by DESTER_RS07665 and DESTER_RS00905.

Methane metabolism
- H2O + D-fructose-1,6-bisphosphate => Phosphate + D-fructose-6-phosphate in the cytosol. D-Fructose-1,6-bisphosphate 1-phosphohydrolase (EC 3.1.3.11), encoded by DESTER_RS05180.
- H+ + CoM-S-S-CoB + Dihydromethanophenazine => CoM + HTP + Methanophenazine in the cytosol. Coenzyme B:coenzyme M:methanophenazine oxidoreductase (EC 1.8.98.1), encoded by DESTER_RS01935.

superpathway of phospholipid biosynthesis I (bacteria)
- Glycerol-3-phosphate + strcoa => CoA + 1-octadecanoyl-sn-glycerol 3-phosphate in the cytosol. acyl-CoA:sn-glycerol-3-phosphate 1-O-acyltransferase (EC 2.3.1.15), encoded by DESTER_RS04535 and DESTER_RS00025.

Peptidoglycan Metabolism
- ATP + NH3 + Undecaprenyl-diphospho-N-acetylmuramoyl-(N-acetylglucosamine)-L-alanyl-D-glutamyl-L-lysyl-D-alanyl-D-alanine => ADP + Phosphate + H+ + Undecaprenyl-diphospho-N-acetylmuramoyl-(N-acetylglucosamine)-L-alanyl-D-glutaminyl-L-lysyl-D-alanyl-D-alanine in the cytosol. Undecaprenyl-diphospho-N-acetylmuramoyl-(N-acetylglucosamine)- (EC 6.3.1.2), encoded by DESTER_RS04760.

Pentose and glucuronate interconversions
- UTP + Glucose-1-phosphate <=> PPi + UDP-glucose in the cytosol. UTP:alpha-D-glucose-1-phosphate uridylyltransferase (EC 2.7.7.9), encoded by DESTER_RS07175.

superpathway of chorismate metabolism
- H2O + GTP => Formate + H+ + 7,8-Dihydroneopterin 3'-triphosphate in the cytosol. GTP 7,8-8,9-dihydrolase (EC 3.5.4.16), encoded by DESTER_RS05330.
- 1-4-Dihydroxy-2-naphthoate + Farnesylfarnesylgeraniol => CO2 + PPi + 2-Demethylmenaquinol 8 in the cytosol. 1,4-dihydroxy-2-naphthoate octaprenyltransferase (EC 2.5.1.74), no gene assigned.

Lysine degradation
- 2-Oxo-6-aminocaproate => H2O + H+ + delta1-Piperideine-2-carboxylate in the cytosol. 6-Amino-2-oxohexanoate cyclation, no gene assigned.
- L-Lysine <=> L-beta-Lysine in the cytosol. L-Lysine 2,3-aminomutase (EC 5.4.3.2), encoded by DESTER_RS02795.

Galactose metabolism
- UDP-glucose <=> UDP-galactose in the cytosol. UDPglucose 4-epimerase (EC 5.1.3.2), encoded by DESTER_RS07040.
- UDP-galactose <=> UDP-D-galacto-1,4-furanose in the cytosol. UDP-D-galactopyranose furanomutase (EC 5.4.99.9), encoded by DESTER_RS06960.

Citric Acid Cycle
- Fumarate + Menaquinol 8 <=> Succinate + Menaquinone 8 in the cytosol. fumarate reductase (EC 1.3.99.1), encoded by (DESTER_RS02280 and DESTER_RS02285) or (DESTER_RS02280 and DESTER_RS02290 and DESTER_RS02275 and DESTER_RS02285).
- Fumarate + 2-Demethylmenaquinol 8 <=> Succinate + 2-Demethylmenaquinone 8 in the cytosol. fumarate reductase (EC 1.3.99.1), encoded by (DESTER_RS02280 and DESTER_RS02285) or (DESTER_RS02280 and DESTER_RS02275 and DESTER_RS02290 and DESTER_RS02285).

Oxidoreduction of electron transfer metabolites
- NADH [cytosol] + 4.5 H+ [cytosol] + Ubiquinone-8 [cytosol] <=> NAD [cytosol] + 3.5 H+ [extracellular space] + Ubiquinol-8 [cytosol]. NADH dehydrogenase (ubiquinone-8 & 3.5 protons) (EC 1.6.5.3), encoded by DESTER_RS06080 and DESTER_RS06105 and DESTER_RS06070 and DESTER_RS06095 and DESTER_RS06060 and DESTER_RS06110 and DESTER_RS06075 and DESTER_RS06100 and DESTER_RS08095.

rubber biosynthesis
- Isopentenyldiphosphate + Farnesyldiphosphate => PPi + H+ + trans,trans,cis-Geranylgeranyl diphosphate in the cytosol. Farnesyl diphosphate:Isopentenyl diphosphate farnesyl cistransferase (EC 2.5.1.-), encoded by DESTER_RS04570.

Lipid A-core biosynthesis (E. coli K-12)
- 3 H+ + kdo2-lipid a + ADP-L-glycero-D-manno-heptose => ADP + heptosyl-kdo2-lipidA in the cytosol. heptosyltransferase I (LPS core synthesis) (EC 2.4.-.-), no gene assigned.
- ADP-L-glycero-D-manno-heptose + heptosyl-kdo2-lipidA <=> ADP + heptosyl-heptosyl-kdo2-lipidA in the cytosol. heptosyltransferase II (LPS core synthesis) (EC 2.-.-.-), encoded by DESTER_RS01215 and DESTER_RS04135.

Glutathione metabolism
- H2O + Cys-Gly <=> Glycine + L-Cysteine in the cytosol. L-cysteinylglycine dipeptidase (EC 3.4.11.1, 3.4.11.2, 3.4.11.23), encoded by DESTER_RS01105 or DESTER_RS04110 or DESTER_RS05785.
- L-Glutamate + Cys-Gly => H2O + GSH in the cytosol. glutathione gamma-glutamylaminopeptidase (EC 2.3.2.2, 3.4.19.13), no gene assigned.

ATP biosynthesis
- ADP [cytosol] + Phosphate [cytosol] + 4 H+ [extracellular space] <=> H2O [cytosol] + ATP [cytosol] + 3 H+ [cytosol]. F(1)-ATPase (EC 3.6.3.14, 7.1.2.2), encoded by DESTER_RS06405 and DESTER_RS06420 and DESTER_RS07205 and DESTER_RS06410 and DESTER_RS06415 and DESTER_RS06425.

Transport, extracellular
- H+ [extracellular space] + L-Lactate [extracellular space] <=> H+ [cytosol] + L-Lactate [cytosol]. L-lactate reversible transport via proton symport, encoded by DESTER_RS05525.
- Ca2+ [extracellular space] + H+ [cytosol] => Ca2+ [cytosol] + H+ [extracellular space]. calcium transport in/out via proton antiporter (EC 2.A.19.-.-), no gene assigned.

Butanoate metabolism
- ATP + CoA + Acetoacetate => PPi + AMP + H+ + Acetoacetyl-CoA in the cytosol. Acetoacetate:CoA ligase (AMP-forming) (EC 6.2.1.16), encoded by DESTER_RS02250.

aerobic respiration I (cytochrome c)
- Succinate + Ubiquinone-8 <=> Fumarate + Ubiquinol-8 in the cytosol. fumarate reductase complex (i.e. FRD, involved in anaerobic respiration, repressed in aerobic respiration) (EC 1.3.5.1, 1.3.99.1), encoded by (DESTER_RS02280 and DESTER_RS02285) or (DESTER_RS02280 and DESTER_RS02275 and DESTER_RS02290 and DESTER_RS02285).

Carbon fixation in photosynthetic organisms
- D-fructose-6-phosphate + Glyceraldehyde3-phosphate <=> D-Xylulose5-phosphate + D-Erythrose4-phosphate in the cytosol. D-Fructose 6-phosphate:D-glyceraldehyde-3-phosphate glycolaldehyde transferase (EC 2.2.1.1), encoded by DESTER_RS07775 or DESTER_RS07785.

long-chain fatty acid activation
- ATP + CoA + ocdca => PPi + AMP + H+ + strcoa in the cytosol. acyl-coenzyme A ligase (EC 6.2.1.3), encoded by DESTER_RS02250.
- ATP + CoA + Myristic acid => PPi + AMP + H+ + Myristoyl-CoA in the cytosol. acyl-coenzyme A ligase (EC 6.2.1.3), encoded by DESTER_RS02250.

Central Metabolism
- CO2 + H+ + Succinyl-CoA + Reducedferredoxin <=> CoA + 2-Oxoglutarate + Oxidizedferredoxin in the cytosol. 2-oxoglutarate synthase (rev) (EC 1.2.7.3), encoded by DESTER_RS00870 or DESTER_RS00860 or DESTER_RS00865 or DESTER_RS00875.

Carbon fixation pathways in prokaryotes
- Fumarate + FADH2 => FAD + Succinate + H+ in the cytosol. Succinate:(acceptor) oxidoreductase (EC 1.3.99.1), encoded by DESTER_RS02280 and DESTER_RS02290 and DESTER_RS02275 and DESTER_RS02285.

Glycerolipid metabolism
- NAD + Glycerol <=> NADH + H+ + D-Glyceraldehyde in the cytosol. Glycerol:NAD+ oxidoreductase (EC 1.1.1.-, 1.1.1.1, 1.1.1.21), encoded by DESTER_RS04925.
- H2O + NAD + D-Glyceraldehyde => NADH + 2 H+ + Glycerate in the cytosol. D-Glyceraldehyde:NAD+ oxidoreductase (EC 1.2.1.3), encoded by DESTER_RS01620.

Channel-type facilitator
- H+ [extracellular space] + K+ [cytosol] <=> H+ [cytosol] + K+ [extracellular space]. potassium transport out via proton antiport (EC 2.A.37.-.-), encoded by DESTER_RS06655 or (DESTER_RS03280 and DESTER_RS06660).

Nucleotide Metabolism
- AMP + Triphosphate <=> ADP + PPi in the cytosol. adenylate kinase (Inorganic triphosphate), encoded by DESTER_RS01100.

superpathway of histidine, purine, and pyrimidine biosynthesis
- S-Dihydroorotate + Ubiquinone-8 => Orotate + Ubiquinol-8 in the cytosol. (S)-dihydroorotate:quinone oxidoreductase (EC 1.3.3.1, 1.3.5.2), encoded by DESTER_RS07665 and DESTER_RS00905.

Transport, Outer Membrane Porin
- K+ [extracellular space] <=> K+ [cytosol]. Potassium uptake (EC 1.A.1.-.-), encoded by DESTER_RS03765.

superpathway of purine nucleotides de novo biosynthesis II
- ATP + Formate + GAR => ADP + Phosphate + H+ + N-Formyl-GAR in the cytosol. glycinamide ribonucleotide transformylase (EC 2.1.2.-), encoded by DESTER_RS03230.

Fatty acid activation
- ATP + CoA + octadecenoate => PPi + AMP + Octadecenoyl-CoA in the cytosol. fatty-acid--CoA ligase (octadecenoate), encoded by DESTER_RS02250.

Phenylalanine metabolism
- 2-Oxoglutarate + L-Phenylalanine <=> L-Glutamate + Phenylpyruvate in the cytosol. L-Phenylalanine:2-oxoglutarate aminotransferase (EC 2.6.1.1, 2.6.1.5, 2.6.1.57), encoded by DESTER_RS01720.

Threonine and Lysine Metabolism
- NADPH + NH3 + 2 H+ + tetrahydrodipicolinate => NADP + meso-2,6-Diaminopimelate in the cytosol. diaminopimelate dehydrogenase, no gene assigned.

Fatty acid synthesis
- 16 NADPH + 15 H+ + Acetoacetyl-ACP + 7 Malonyl-acyl-carrierprotein- => 8 H2O + 16 NADP + 7 CO2 + 7 ACP + Octadecanoyl-ACP in the cytosol. Fatty acid biosynthesis (n-C18:0), no gene assigned.
- 13 NADPH + Acetyl-CoA + 19 H+ + 7 Malonyl-CoA => 6 H2O + 13 NADP + 8 CoA + 7 CO2 + hexadecenoate in the cytosol. b-ketoacyl synthetase (n-C16:1), no gene assigned.

Fatty Acid Metabolism
- 7 H2O + ATP + 7 NAD + 8 CoA + 6 FAD + hexadecenoate => 7 NADH + PPi + AMP + 8 Acetyl-CoA + 2 H+ + 6 FADH2 in the cytosol. Fatty acid oxidation (n-C16:1), no gene assigned.

L-lysine biosynthesis I
- Pyruvate + L-Aspartate4-semialdehyde => 2 H2O + H+ + Dihydrodipicolinate in the cytosol. L-Aspartate-4-semialdehyde hydro-lyase (adding pyruvate and cyclizing) (EC 4.2.1.52), no gene assigned.

Valine, leucine, and isoleucine metabolism
- NAD + 2-Isopropylmalate => NADH + CO2 + 4MOP in the cytosol. 3-isopropylmalate dehydrogenase, no gene assigned.

Toluene degradation
- H2O + NADP + p-Hydroxybenzaldehyde => NADPH + 2 H+ + 4-Hydroxybenzoate in the cytosol. 4-Hydroxybenzaldehyde:NADP+ oxidoreductase (EC 1.2.1.7), no gene assigned.

L-isoleucine degradation I
- NAD + CoA + 3MOP => NADH + CO2 + 2-Methylbutyryl-CoA in the cytosol. (S)-3-methyl-2-oxopentanoate:NAD+ 2-oxidoreductase (CoA-methylbutanoylating) (EC 1.2.1.-, 1.2.1.25), no gene assigned.

Teichoic acid biosynthesis
- Isopentenyldiphosphate + all-trans-Hexaprenyl diphosphate => PPi + H+ + all-trans-Heptaprenyl diphosphate in the cytosol. trans-hexaprenyltranstransferase (EC 2.5.1.-, 2.5.1.30), no gene assigned.

Lipids
- 12 NADPH + Acetyl-CoA + 17 H+ + 6 Malonyl-CoA => 5 H2O + 12 NADP + 7 CoA + 6 CO2 + Myristic acid in the cytosol. b-ketoacyl synthetase (n-C14:0), no gene assigned.

L-leucine degradation I
- NAD + CoA + 4MOP => NADH + CO2 + Isovaleryl-CoA in the cytosol. 4-methyl-2-oxopentanoate:NAD+ oxidoreductase (CoA-mehtylpropanoylating) (EC 1.2.1.25), no gene assigned.